OVCAR_5_Zielinski_2017_core (PhysiCelldFBA/dfba_sbml_models): Transport, extracellular
Organism: Homo sapiens
38 reactions and 52 genes.
The model file names no subsystems; reactions are grouped by the subsystem or pathway that their identifiers have in BiGG, VMH, KEGG or MetaCyc, so a group may be only a fragment of its pathway.

reaction | equation | compartment | EC | gene rule | PMID
ALAt2r: L-alanine reversible transport via proton symport | L-Alanine [extracellular space] + H+ [extracellular space] ⇌ L-Alanine [cytosol] + H+ [cytosol] | several | - | SLC36A1 | -
ARGt4: L-arginine transport in via sodium symport | L-Arginine [extracellular space] + Sodium [extracellular space] ⇌ L-Arginine [cytosol] + Sodium [cytosol] | several | - | SLC6A14 | -
ASNt4: L-asparagine transport in via sodium symport | L-Asparagine [extracellular space] + Sodium [extracellular space] ⇌ L-Asparagine [cytosol] + Sodium [cytosol] | several | - | SLC6A14 or SLC38A4 or SLC38A2 or SLC38A1 | -
CHOLt4: choline, sodium cotransport | Choline [extracellular space] + Sodium [extracellular space] ⇌ Choline [cytosol] + Sodium [cytosol] | several | - | SLC5A7 | -
CITt4_2: citrate transport via sodium symport | Citrate [extracellular space] + 2 Sodium [extracellular space] ⇌ Citrate [cytosol] + 2 Sodium [cytosol] | several | - | SLC13A2 | -
CO2t: CO2 transporter via diffusion | CO2 [extracellular space] ⇌ CO2 [cytosol] | several | - | - | -
GLNt4: L-glutamine reversible transport via sodium symport | L-Glutamine [extracellular space] + Sodium [extracellular space] → L-Glutamine [cytosol] + Sodium [cytosol] | several | - | SLC6A14 or SLC38A4 or SLC38A2 or SLC38A1 | -
GLYt2r: glycine reversible transport via proton symport | Glycine [extracellular space] + H+ [extracellular space] ⇌ Glycine [cytosol] + H+ [cytosol] | several | - | SLC36A1 | -
GLYt4: glycine transport via sodium symport | Glycine [extracellular space] + Sodium [extracellular space] → Glycine [cytosol] + Sodium [cytosol] | several | - | SLC6A14 or SLC38A4 or SLC38A2 or SLC38A1 | -
H2Ot: H2O transport via diffusion | H2O [extracellular space] ⇌ H2O [cytosol] | several | - | SLC5A1 | -
ILEt4: L-isoleucine transport in via sodium symport | L-Isoleucine [extracellular space] + Sodium [extracellular space] → L-Isoleucine [cytosol] + Sodium [cytosol] | several | - | SLC6A14 | -
L_LACt2r: L-lactate reversible transport via proton symport | H+ [extracellular space] + L-Lactate [extracellular space] ⇌ H+ [cytosol] + L-Lactate [cytosol] | several | - | SLC16A1 or SLC16A7 or SLC16A8 or SLC16A3 | -
LEUt4: L-leucine transport in via sodium symport | L-Leucine [extracellular space] + Sodium [extracellular space] → L-Leucine [cytosol] + Sodium [cytosol] | several | - | SLC6A14 or SLC3A2 or SLC38A4 or SLC38A1 or SLC7A1 or SLC7A2 or SLC7A3 | -
LYSt4: L-lysine transport in via sodium symport | L-Lysine [extracellular space] + Sodium [extracellular space] → L-Lysine [cytosol] + Sodium [cytosol] | several | - | SLC6A14 or SLC22A5 | -
NAt: sodium transport (uniport) | Sodium [extracellular space] → Sodium [cytosol] | several | - | SLC5A3 or SLC5A5 or SLC5A1 | -
NAt3_1: sodium proton antiporter (H:NA is 1:1) | Sodium [cytosol] + H+ [extracellular space] ⇌ H+ [cytosol] + Sodium [extracellular space] | several | - | SLC9A2 or SLC9A3 or SLC9A4 or SLC9A5 or SLC9A1 | -
NKCC2t: Na+-K+-Cl- cotransport (NH4+) | 2 Chloride [extracellular space] + Sodium [extracellular space] + Ammonium [extracellular space] ⇌ 2 Chloride [cytosol] + Sodium [cytosol] + Ammonium [cytosol] | several | - | SLC12A1 or SLC12A2 | -
KCCt: K+-Cl- cotransport | Chloride [extracellular space] + potassium [extracellular space] ⇌ Chloride [cytosol] + potassium [cytosol] | several | - | SLC12A5 or SLC12A4 or SLC12A6 or SLC12A7 | -
NKCCt: Na+-K+-Cl- cotransport | 2 Chloride [extracellular space] + potassium [extracellular space] + Sodium [extracellular space] ⇌ 2 Chloride [cytosol] + potassium [cytosol] + Sodium [cytosol] | several | - | SLC12A1 or SLC12A2 | -
ASPt6: L-aspartate transport via Na, H symport and K antiport | potassium [cytosol] + L-Aspartate [extracellular space] + H+ [extracellular space] + 3 Sodium [extracellular space] → L-Aspartate [cytosol] + H+ [cytosol] + 3 Sodium [cytosol] + potassium [extracellular space] | several | - | SLC1A1 or SLC1A2 or SLC1A3 or SLC1A6 or SLC1A7 | -
ASPte: Diffusion of aspartate into blood | L-Aspartate [cytosol] → L-Aspartate [extracellular space] | several | - | - | -
NaKt: Na+/K+ exchanging ATPase | ATP [cytosol] + H2O [cytosol] + Sodium [cytosol] + potassium [extracellular space] → ADP [cytosol] + H+ [cytosol] + potassium [cytosol] + Phosphate [cytosol] + Sodium [extracellular space] | several | 3.6.3.9 | (ATP1B1 and ATP1A3) or (ATP1A2 and ATP1B4) or (ATP1B3 and ATP1A1) or (ATP1B1 and ATP1A4) or (ATP1B2 and ATP1A3) or (ATP1B2 and ATP1A1) or (ATP1B2 and ATP1A2) or (ATP1B1 and ATP1A1) or (ATP1B4 and ATP1A1) or (ATP1A4 and ATP1B4) or (ATP1B1 and ATP1A2) | -
GLUt6: Glutamate transport via Na, H symport and K antiport | potassium [cytosol] + L-Glutamate [extracellular space] + H+ [extracellular space] + 3 Sodium [extracellular space] → L-Glutamate [cytosol] + H+ [cytosol] + 3 Sodium [cytosol] + potassium [extracellular space] | several | - | SLC1A1 or SLC1A2 or SLC1A3 or SLC1A6 or SLC1A7 | -
GLUVESSEC: L-glutamate secretion via secretory vesicle (ATP driven) | ATP [cytosol] + L-Glutamate [cytosol] + H2O [cytosol] → ADP [cytosol] + H+ [cytosol] + Phosphate [cytosol] + L-Glutamate [extracellular space] | several | 3.6.3.21 | SLC17A6 or SLC17A7 or SLC17A8 | -
O2t: o2 transport (diffusion) | O2 [extracellular space] ⇌ O2 [cytosol] | several | - | - | -
PHEt4: L-phenylalanine transport in via sodium symport | Sodium [extracellular space] + L-Phenylalanine [extracellular space] → Sodium [cytosol] + L-Phenylalanine [cytosol] | several | - | SLC6A14 or SLC38A4 or SLC38A2 or SLC38A1 or SLC7A1 or SLC7A2 or SLC7A3 | -
PIt2m_2: phosphate mitochondrial transport via proton symport | 2 H+ [cytosol] + Phosphate [cytosol] ⇌ 2 H+ [mitochondrion] + Phosphate [mitochondrion] | several | - | - | -
PIt8: phosphate transport in/out via Na+ symporter | 1.5 Sodium [extracellular space] + Phosphate [extracellular space] ⇌ 1.5 Sodium [cytosol] + Phosphate [cytosol] | several | - | SLC20A1 or SLC20A2 | -
PROt2r: L-proline reversible transport via proton symport | H+ [extracellular space] + L-Proline [extracellular space] ⇌ H+ [cytosol] + L-Proline [cytosol] | several | - | SLC36A1 | -
PROt4: Na+/Proline-L symporter | Sodium [extracellular space] + L-Proline [extracellular space] → Sodium [cytosol] + L-Proline [cytosol] | several | - | SLC38A4 or SLC38A2 or SLC38A1 | -
SERt4: L-serine via sodium symport | Sodium [extracellular space] + L-Serine [extracellular space] ⇌ Sodium [cytosol] + L-Serine [cytosol] | several | - | SLC6A14 or SLC38A4 or SLC38A2 or SLC38A1 | -
THRt4: L-threonine  via sodium symport | Sodium [extracellular space] + L-Threonine [extracellular space] → Sodium [cytosol] + L-Threonine [cytosol] | several | - | SLC6A14 or SLC38A2 or SLC38A1 | -
TRPt4: L-tryptophan transport in via sodium symport | Sodium [extracellular space] + L-Tryptophan [extracellular space] → Sodium [cytosol] + L-Tryptophan [cytosol] | several | - | SLC6A14 | -
TYRt4: L-tyrosine transport in via sodium symport | Sodium [extracellular space] + L-Tyrosine [extracellular space] → Sodium [cytosol] + L-Tyrosine [cytosol] | several | - | SLC6A14 | -
UREAt: Urea transport via facilitate diffusion | Urea [extracellular space] ⇌ Urea [cytosol] | several | - | SLC14A1 or SLC14A2 or SLC5A5 or SLC5A1 | -
VALt4: L-valine transport in via sodium symport | Sodium [extracellular space] + L-Valine [extracellular space] → Sodium [cytosol] + L-Valine [cytosol] | several | - | SLC6A14 | -
CLHCO3tex2: chloride transport via bicarbonate countertransport (2:1) | Bicarbonate [cytosol] + 2 Chloride [extracellular space] → 2 Chloride [cytosol] + Bicarbonate [extracellular space] | several | - | SLC26A6 or SLC26A6 or SLC26A6 | -
HCO3_NAt: bicarbonate transport (Na/HCO3 cotransport) | Bicarbonate [extracellular space] + Sodium [extracellular space] ⇌ Bicarbonate [cytosol] + Sodium [cytosol] | several | - | SLC4A7 | -

Genes: SLC36A1, SLC6A14, SLC38A4, SLC38A2, SLC38A1, SLC1A1, SLC1A2, SLC1A3, SLC1A6, SLC1A7, SLC5A7, SLC13A2, SLC26A6, SLC17A6, SLC17A7, SLC17A8, SLC5A1, SLC4A7, SLC12A5, SLC12A4, SLC12A6, SLC12A7, SLC16A1, SLC16A7, SLC16A8, SLC16A3, SLC3A2, SLC7A1, SLC7A2, SLC7A3, SLC22A5, SLC5A3, SLC5A5, SLC9A2, SLC9A3, SLC9A4, SLC9A5, SLC9A1, SLC12A1, SLC12A2, ATP1B1, ATP1A3, ATP1A2, ATP1B4, ATP1B3, ATP1A1, ATP1A4, ATP1B2, SLC20A1, SLC20A2, SLC14A1, SLC14A2